Biosynthesis of nucleotide sugars - Anoxybacillus ayderensis
KEGG pathway aayd01250
Organism: Anoxybacillus ayderensis (Prokaryotes > Bacteria > Bacilli > Anoxybacillus)
Derived from the reference map by orthology, which does not show that the pathway is active here.
Only part of this genome's gene assignments is listed here.
Class: Pathway map

UDP-MurNAc biosynthesis, Fru-6P => UDP-MurNAc (module M00995, complete in this genome):
(1) D-Fructose 6-phosphate => D-Glucosamine 6-phosphate. L-Glutamine + D-Fructose 6-phosphate <=> L-Glutamate + D-Glucosamine 6-phosphate (R00768, EC 2.6.1.16). Catalysed by glutamine---fructose-6-phosphate transaminase (isomerizing): glmS (B379_05935).
(2) D-Glucosamine 6-phosphate => alpha-D-Glucosamine 1-phosphate. alpha-D-Glucosamine 1-phosphate <=> D-Glucosamine 6-phosphate (R02060, EC 5.4.2.10). Catalysed by phosphoglucosamine mutase: B379_05940.
(3) alpha-D-Glucosamine 1-phosphate => N-Acetyl-alpha-D-glucosamine 1-phosphate. Acetyl-CoA + alpha-D-Glucosamine 1-phosphate <=> CoA + N-Acetyl-alpha-D-glucosamine 1-phosphate (R05332, EC 2.3.1.157). Catalysed by bifunctional UDP-N-acetylglucosamine pyrophosphorylase / glucosamine-1-phosphate N-acetyltransferase: glmU (B379_06625).
(4) N-Acetyl-alpha-D-glucosamine 1-phosphate => UDP-N-acetyl-alpha-D-glucosamine. UTP + N-Acetyl-alpha-D-glucosamine 1-phosphate <=> Diphosphate + UDP-N-acetyl-alpha-D-glucosamine (R00416, EC 2.7.7.23). Catalysed by bifunctional UDP-N-acetylglucosamine pyrophosphorylase / glucosamine-1-phosphate N-acetyltransferase: glmU.
(5) UDP-N-acetyl-alpha-D-glucosamine => UDP-N-acetyl-3-(1-carboxyvinyl)-D-glucosamine. Phosphoenolpyruvate + UDP-N-acetyl-alpha-D-glucosamine <=> UDP-N-acetyl-3-(1-carboxyvinyl)-D-glucosamine + Orthophosphate (R00660, EC 2.5.1.7). Catalysed by UDP-N-acetylglucosamine 1-carboxyvinyltransferase: B379_07520, murA (B379_07720).
(6) UDP-N-acetyl-3-(1-carboxyvinyl)-D-glucosamine => UDP-N-acetylmuramate. UDP-N-acetylmuramate + NAD+ <=> UDP-N-acetyl-3-(1-carboxyvinyl)-D-glucosamine + NADH + H+ (R03191, EC 1.3.1.98). Catalysed by UDP-N-acetylmuramate dehydrogenase: B379_01595. Alternatively: UDP-N-acetylmuramate + NADP+ <=> UDP-N-acetyl-3-(1-carboxyvinyl)-D-glucosamine + NADPH + H+ (R03192, EC 1.3.1.98). Catalysed by UDP-N-acetylmuramate dehydrogenase: B379_01595.

dTDP-L-Rha biosynthesis, Glc-1P => dTDP-L-Rha (module M00793, complete in this genome):
(1) D-Glucose 1-phosphate => dTDP-glucose. dTTP + D-Glucose 1-phosphate <=> Diphosphate + dTDP-glucose (R02328, EC 2.7.7.24). Catalysed by glucose-1-phosphate thymidylyltransferase: rfbA (B379_08040).
(2) dTDP-glucose => dTDP-4-oxo-6-deoxy-D-glucose. dTDP-glucose <=> dTDP-4-oxo-6-deoxy-D-glucose + H2O (R06513, EC 4.2.1.46). Catalysed by dTDP-glucose 4,6-dehydratase: rfbB (B379_08050).
(3) dTDP-4-oxo-6-deoxy-D-glucose <=> dTDP-4-dehydro-beta-L-rhamnose (R06514, EC 5.1.3.13). Catalysed by dTDP-4-dehydrorhamnose 3,5-epimerase: rfbC (B379_08045).
(4) dTDP-4-dehydro-beta-L-rhamnose => dTDP-L-rhamnose. dTDP-L-rhamnose + NADP+ <=> dTDP-4-dehydro-beta-L-rhamnose + NADPH + H+ (R02777, EC 1.1.1.133). Catalysed by dTDP-4-dehydrorhamnose reductase: rfbD (B379_08055).

UDP-Glc biosynthesis, Glc => UDP-Glc (module M00549, complete in this genome):
(1) alpha-D-Glucose => alpha-D-Glucose 6-phosphate. ATP + alpha-D-Glucose <=> ADP + alpha-D-Glucose 6-phosphate (R01786, EC 2.7.1.2). Catalysed by glucokinase: B379_12060.
(2) alpha-D-Glucose 6-phosphate => D-Glucose 1-phosphate. D-Glucose 1-phosphate <=> alpha-D-Glucose 6-phosphate (R00959, EC 5.4.2.2). Catalysed by phosphoglucomutase: B379_04045.
(3) D-Glucose 1-phosphate => UDP-glucose. UTP + D-Glucose 1-phosphate <=> Diphosphate + UDP-glucose (R00289, EC 2.7.7.9). Catalysed by UTP--glucose-1-phosphate uridylyltransferase: galU (B379_07775).

UDP-Gal biosynthesis, Gal => UDP-Gal (module M00554, complete in this genome):
(1) alpha-D-Galactose => alpha-D-Galactose 1-phosphate. ATP + alpha-D-Galactose <=> ADP + alpha-D-Galactose 1-phosphate (R01092, EC 2.7.1.6). Catalysed by galactokinase: B379_10505.
(2) alpha-D-Galactose 1-phosphate => UDP-alpha-D-galactose. UDP-glucose + alpha-D-Galactose 1-phosphate <=> D-Glucose 1-phosphate + UDP-alpha-D-galactose (R00955, EC 2.7.7.12). Catalysed by UDPglucose--hexose-1-phosphate uridylyltransferase: galT (B379_10515).

GDP-Man biosynthesis, Man => GDP-Man (module M01015, partly present):
(1) D-Mannose => D-Mannose 6-phosphate. Reaction R01326.
(2) D-Mannose 6-phosphate <=> D-Mannose 1-phosphate (R01818, EC 5.4.2.8). Catalysed by mannose-1-phosphate guanylyltransferase / phosphomannomutase: B379_12015.
(3) D-Mannose 1-phosphate => GDP-mannose. GTP + D-Mannose 1-phosphate <=> Diphosphate + GDP-mannose (R00885, EC 2.7.7.13). Catalysed by mannose-1-phosphate guanylyltransferase / phosphomannomutase: B379_12015.

Further reactions:
  UDP-N-acetyl-alpha-D-glucosamine => UDP-2-acetamido-2,6-dideoxy-beta-L-arabino-hexos-4-ulose. UDP-N-acetyl-alpha-D-glucosamine <=> UDP-2-acetamido-2,6-dideoxy-beta-L-arabino-hexos-4-ulose + H2O (R09697, EC 4.2.1.115). Catalysed by UDP-N-acetylglucosamine 4,6-dehydratase: pseB (B379_08345).
  UDP-glucuronate <=> UDP-D-galacturonate (R01385, EC 5.1.3.6). Catalysed by UDP-glucuronate 4-epimerase: B379_10700.
  UDP-N-acetyl-alpha-D-glucosamine <=> UDP-N-acetyl-D-mannosamine (R00420, EC 5.1.3.14). Catalysed by UDP-N-acetylglucosamine 2-epimerase (non-hydrolysing): B379_07600.
  UDP-glucose <=> UDP-alpha-D-galactose (R00291, EC 5.1.3.2). Catalysed by UDP-glucose 4-epimerase: galE (B379_07840), galE (B379_10510).
  D-Glucose 1-phosphate => ADP-glucose. ATP + D-Glucose 1-phosphate <=> Diphosphate + ADP-glucose (R00948, EC 2.7.7.27). Catalysed by glucose-1-phosphate adenylyltransferase: glgC (B379_09335), B379_09340.
  alpha-D-Glucose 6-phosphate <=> D-Fructose 6-phosphate (R13199, EC 5.3.1.9). Catalysed by glucose-6-phosphate isomerase: B379_09160.
  D-Fructose => D-Fructose 6-phosphate. ATP + D-Fructose <=> ADP + D-Fructose 6-phosphate (R00760, EC 2.7.1.4). Catalysed by fructokinase: B379_07235.

Modules complete in this genome:
  UDP-Glc biosynthesis, Glc => UDP-Glc (M00549)
  UDP-Gal biosynthesis, Gal => UDP-Gal (M00554)
  dTDP-L-Rha biosynthesis, Glc-1P => dTDP-L-Rha (M00793)
  UDP-GlcNAc biosynthesis, prokaryotes, Fru-6P => UDP-GlcNAc (M00909)
  UDP-MurNAc biosynthesis, Fru-6P => UDP-MurNAc (M00995)
  UDP-GlcA/GalA biosynthesis, UDP-Glc => UDP-GlcA => UDP-GalA (M00999)
  UDP-ManNAcA biosynthesis, UDP-GlcNAc => UDP-ManNAcA (M01014)
